N-glycan biosynthesis in Saccharomyces cerevisiae S288C
Subsystem of The Consensus Genome-Scale Metabolic Model of Yeast (hongzhonglu/digital_cell_course), a genome-scale metabolic model of Saccharomyces cerevisiae S288C. It holds 6 reactions and 17 genes.

1. alpha 1,2-mannosyltransferase, EC 2.4.1.-
   beta-D-mannosyldiacetylchitobiosyldiphosphodolichol + GDP-alpha-D-mannose + H+ => alpha-D-mannosyl-beta-D-mannosyldiacetylchitobiosyldiphosphodolichol + GDP  (Golgi)
   Genes: KTR4 [YBR199W] or KTR3 [YBR205W] or KRE2 [YDR483W] or YUR1 [YJL139C] or KTR2 [YKR061W] or KTR5 [YNL029C] or KTR1 [YOR099W] or KTR6 [YPL053C]
   Evidence: PMID 14752117, 21623372, 8631921, 9020857
   Note: model.S(604,171) curated (PR #222)

2. dolichyl-phosphate D-mannosyltransferase, EC 2.4.1.83
   dolichyl phosphate [cytoplasm] + GDP-alpha-D-mannose [cytoplasm] => dolichyl D-mannosyl phosphate [endoplasmic reticulum] + GDP [cytoplasm] + H+ [cytoplasm]
   Genes: DPM1 [YPR183W]
   Note: model.S(601,318) curated (PR #222)

3. dolichyl-phosphate-mannose--protein mannosyltransferase, EC 2.4.1.109
   dolichyl D-mannosyl phosphate => dolichyl phosphate + mannan  (endoplasmic reticulum)
   Genes: (PMT2 [YAL023C] and PMT1 [YDL095W]) or PMT5 [YDL093W] or PMT4 [YJR143C] or PMT3 [YOR321W]
   Note: model.S(602,319) curated (PR #222)

4. Dol-P-Man:Man(7)GlcNAc(2)-PP-Dol alpha-1,6-mannosyltransferase (EC 2.4.1.260) (Asparagine-linked glycosylation protein 12) (Dolichyl-P-Man:Man(7)GlcNAc(2)-PP-dolichyl-alpha-1,6-mannosyltransferase) (Extracellular mutant protein 39) (Mannosyltransferase ALG12)
   dolichyl D-mannosyl phosphate + G10596 <=> dolichyl phosphate + G10597  (endoplasmic reticulum)
   Genes: ALG12 [YNR030W]
   Note: added after new annotation (PR #142)

5. UDPglucose:dolichyl-phosphate beta-D-glucosyltransferase, EC 2.4.1.117
   dolichyl phosphate + UDP-D-glucose <=> 2 H+ + UDP + Dolichyl beta-D-glucosyl phosphate  (endoplasmic reticulum)
   Genes: ALG5 [YPL227C]
   Note: added after new annotation (PR #142) | MetaNetX ID curated (PR #220) | model.S(602,3689) curated (PR #222)

6. Mannosyl-oligosaccharide glucosidase (EC 3.2.1.106) (Processing A-glucosidase I) (Glucosidase I)
   H2O + G00009 <=> G00171 + D-glucose  (endoplasmic reticulum)
   Genes: CWH41 [YGL027C]
   Note: added after new annotation (PR #142)

Genes: KTR4, KTR3, KRE2, YUR1, KTR2, KTR5, KTR1, KTR6, DPM1, PMT2, PMT1, PMT5, PMT4, PMT3, CWH41, ALG12, ALG5